Biosynthesis of 12-, 14- and 16-membered macrolides in Bacillus cereus R309803
Subsystem of AGORA2 Bacillus cereus R309803, a genome-scale metabolic model of Bacillus cereus R309803, version 2.01. It holds 3 reactions and 2 genes.

reaction | equation | compartment | EC | gene rule | PMID
AAGLYMT: S-Adenosyl-L-methionine: Avermectin B2b aglycone methyltransferase | Avermectin B2b aglycone + S-Adenosyl-L-methionine <=> S-Adenosyl-L-homocysteine + Avermectin A2b aglycone + H+ | cytosol | - | BCERE0009_RS05510 or WP_000428844.1 | -
AAMT: S-Adenosyl-L-methionine: Avermectin B1a aglycone methyltransferase | Avermectin B1a aglycone + S-Adenosyl-L-methionine <=> S-Adenosyl-L-homocysteine + Avermectin A1a aglycone + H+ | cytosol | - | WP_000428844.1 or BCERE0009_RS05510 | -
AAMTHT: S-Adenosyl-L-methionine:  Avermectin B1b aglycone methyltransferase | Avermectin B1b aglycone + S-Adenosyl-L-methionine <=> S-Adenosyl-L-homocysteine + Avermectin A1b aglycone + H+ | cytosol | - | BCERE0009_RS05510 or WP_000428844.1 | -